Glycerophospholipid metabolism in Corynebacterium glutamicum ATCC 13032
Subsystem of Corynebacterium glutamicum ATCC 13032 (ModelSEED/ProjectNotebooks), a genome-scale metabolic model of Corynebacterium glutamicum ATCC 13032. It holds 6 reactions and 5 genes.
The model file names no subsystems; reactions are grouped by the subsystem or pathway that their identifiers have in BiGG, VMH, KEGG or MetaCyc, so a group may be only a fragment of its pathway.

reaction | equation | compartment | EC | gene rule | PMID
rxn00758: sn-Glycero-3-phosphocholine glycerophosphohydrolase | Glycerophosphocholine + H2O <-> Choline + Glycerol-3-phosphate | cytosol | 3.1.4.2, 3.1.4.46 | peg_2807 or peg_1333 | -
rxn01073: sn-Glycero-3-phosphoethanolamine glycerophosphohydrolase | Glycerophosphoethanolamine + H2O <-> Aminoethanol + Glycerol-3-phosphate | cytosol | 3.1.4.2, 3.1.4.46 | peg_2807 or peg_1333 | -
rxn00612: sn-Glycerol-3-phosphate:NADP+ 2-oxidoreductase | NADP + Glycerol-3-phosphate <-> NADPH + Glycerone-phosphate + H+ | cytosol | 1.1.1.94 | peg_1266 | -
rxn00611: sn-Glycerol-3-phosphate:NAD+ 2-oxidoreductase | NAD + Glycerol-3-phosphate <-> NADH + Glycerone-phosphate + H+ | cytosol | 1.1.1.8, 1.1.1.94 | peg_1266 | -
rxn00616: sn-Glycerol-3-phosphate:(acceptor) 2-oxidoreductase | Glycerol-3-phosphate + FAD <-> Glycerone-phosphate + FADH2 | cytosol | 1.1.5.3, 1.1.99.5 | peg_2172 | -
rxn00621: CTP:sn-glycerol-3-phosphate cytidylyltransferase | CTP + Glycerol-3-phosphate <-> PPi + CDPglycerol | cytosol | 2.7.7.39 | GAP | -